# Cardiolipin Biosynthesis CL(i-13:0/i-21:0/i-13:0/i-14:0) (SMP0059975, PW060921)

Organism: Homo sapiens
Category: Disease

## Summary
Cardiolipin (CL) is an important component of the inner mitochondrial membrane where it constitutes about 20% of the total lipid composition. It is essential for the optimal function of numerous enzymes that are involved in mitochondrial energy metabolism. (Wikipedia) Cardiolipin biosynthesis occurs mainly in the mitochondria, but there also exists an alternative synthesis route for CDP-diacylglycerol that takes place in the endoplasmic reticulum. This second route may supplement this pathway. All membrane-localized enzymes are coloured dark green in the image. First, dihydroxyacetone phosphate (or glycerone phosphate) from glycolysis is used by the cytosolic enzyme glycerol-3-phosphate dehydrogenase [NAD(+)] to synthesize sn-glycerol 3-phosphate. Second, the mitochondrial outer membrane enzyme glycerol-3-phosphate acyltransferase esterifies an acyl-group to the sn-1 position of sn-glycerol 3-phosphate to form 1-acyl-sn-glycerol 3-phosphate (lysophosphatidic acid or LPA). Third, the enzyme 1-acyl-sn-glycerol-3-phosphate acyltransferase converts LPA into phosphatidic acid (PA or 1,2-diacyl-sn-glycerol 3-phosphate) by esterifying an acyl-group to the sn-2 position of the glycerol backbone. PA is then transferred to the inner mitochondrial membrane to continue cardiolipin synthesis. Fourth, magnesium-dependent phosphatidate cytidylyltransferase catalyzes the conversion of PA into CDP-diacylglycerol. Fifth, CDP-diacylglycerol--glycerol-3-phosphate 3-phosphatidyltransferase synthesizes phosphatidylglycerophosphate (PGP). Sixth, phosphatidylglycerophosphatase and protein-tyrosine phosphatase dephosphorylates PGP to form phosphatidylglycerol (PG). Last, cardiolipin synthase catalyzes the synthesis of cardiolipin by transferring a phosphatidyl group from a second CDP-diacylglycerol to PG. It requires a divalent metal cation cofactor. Newly synthesized cardiolipins undergo remodeling, a process carried out by the enzyme tafazzin. A mutated tafazzin gene disrupts this post-synthetic remodeling and causes Barth syndrome (BTHS), an X-linked human disease (PMID: 16973164). BTHS patients seem to lack acyl specificity and consequently, many potential cardiolipin species can exist (PMID: 16226238).

## Proteins
Phosphatidate cytidylyltransferase 2 (CDS2, O95674); Cardiolipin synthase (CRLS1, Q9UJA2); CDP-diacylglycerol--glycerol-3-phosphate 3-phosphatidyltransferase, mitochondrial (PGS1, Q32NB8); Glycerol-3-phosphate acyltransferase 1, mitochondrial (GPAM, Q9HCL2); Glycerol-3-phosphate dehydrogenase [NAD(+)], cytoplasmic (GPD1, P21695); Phosphatidylglycerophosphatase and protein-tyrosine phosphatase 1 (PTPMT1, Q8WUK0); 1-acyl-sn-glycerol-3-phosphate acyltransferase epsilon (AGPAT5, Q9NUQ2)

## Metabolites
CDP-DG(i-13:0/i-14:0); CDP-DG(i-13:0/i-21:0); CL(i-13:0/i-21:0/i-13:0/i-14:0); Coenzyme A; Cytidine monophosphate; Cytidine triphosphate; Dihydroxyacetone phosphate; Glycerol 3-phosphate; Hydrogen Ion; Isoheneicosanoyl-CoA; Isotridecanoyl-CoA; LPA(i-13:0/0:0); NAD; NADH; PA(i-13:0/i-21:0); PG(i-13:0/i-21:0); PGP(i-13:0/i-21:0); Phosphate; Pyrophosphate; Water

## Reactions and transport
1. NADH + Dihydroxyacetone phosphate + Hydrogen Ion => NAD + Glycerol 3-phosphate; catalyst: Glycerol-3-phosphate dehydrogenase [NAD(+)], cytoplasmic (GPD1)
2. Isotridecanoyl-CoA + Glycerol 3-phosphate => Coenzyme A + LPA(i-13:0/0:0); catalyst: Glycerol-3-phosphate acyltransferase 1, mitochondrial (GPAM)
3. LPA(i-13:0/0:0) + Isoheneicosanoyl-CoA => Coenzyme A + PA(i-13:0/i-21:0); catalyst: 1-acyl-sn-glycerol-3-phosphate acyltransferase epsilon (AGPAT5)
4. Cytidine triphosphate + PA(i-13:0/i-21:0) => CDP-DG(i-13:0/i-21:0) + Pyrophosphate; catalyst: Phosphatidate cytidylyltransferase 2 (CDS2); EC 2.7.7.41
5. CDP-DG(i-13:0/i-21:0) + Glycerol 3-phosphate => Cytidine monophosphate + PGP(i-13:0/i-21:0); catalyst: CDP-diacylglycerol--glycerol-3-phosphate 3-phosphatidyltransferase, mitochondrial (PGS1); EC 2.7.8.5
6. PGP(i-13:0/i-21:0) + Water => PG(i-13:0/i-21:0) + Phosphate; catalyst: Phosphatidylglycerophosphatase and protein-tyrosine phosphatase 1 (PTPMT1)
7. CDP-DG(i-13:0/i-14:0) + PG(i-13:0/i-21:0) => Cytidine monophosphate + CL(i-13:0/i-21:0/i-13:0/i-14:0); catalyst: Cardiolipin synthase (CRLS1)

## Linked pathways
Glycolysis via Dihydroxyacetone phosphate

## References
PMID 16678169, PMID 21173190, PMID 22409430, PMID 18238778, PMID 16460752, PMID 24549054, PMID 7772607, PMID 14702039, PMID 17974005